One subsystem of Bordetella_SEED_model (BioSystemsUM/merlinv4_paper), a genome-scale metabolic model of an organism or community that the file does not name: 3 reactions and 3 genes.
The model file names no subsystems; reactions are grouped by the subsystem or pathway that their identifiers have in BiGG, VMH, KEGG or MetaCyc, so a group may be only a fragment of its pathway.

- H2O + Maltose -> 2 D-Glucose in the cytosol_0. maltose glucohydrolase (EC 3.2.1.20), encoded by BP2815.
- Maltose <-> TRHL in the cytosol_0. Maltose alpha-D-glucosylmutase (EC 5.4.99.16), encoded by BP1329.
- GTP + Glucose-1-phosphate <-> PPi + GDP-glucose in the cytosol_0. GTP:alpha-D-glucose-1-phosphate guanylyltransferase (EC 2.7.7.34), encoded by BP2768.

Genes: BP2815, BP1329, BP2768

Subsystem: Starch and sucrose metabolism